Cardiolipin Biosynthesis CL(18:2(9Z,12Z)/20:3(11Z,14Z,17Z)/18:1(9Z)/18:4(6Z,9Z,12Z,15Z)) (SMP0248087)

Organism: Homo sapiens
Category: Metabolite Pathway / Metabolic

Description:
Cardiolipin (CL) is an important component of the inner mitochondrial membrane where it constitutes about 20% of the total lipid composition. It is essential for the optimal function of numerous enzymes that are involved in mitochondrial energy metabolism (Wikipedia). Cardiolipin biosynthesis occurs mainly in the mitochondria, but there also exists an alternative synthesis route for CDP-diacylglycerol that takes place in the endoplasmic reticulum. This second route may supplement this pathway. All membrane-localized enzymes are coloured dark green in the image. First, dihydroxyacetone phosphate (or glycerone phosphate) from glycolysis is used by the cytosolic enzyme glycerol-3-phosphate dehydrogenase [NAD(+)] to synthesize sn-glycerol 3-phosphate. Second, the mitochondrial outer membrane enzyme glycerol-3-phosphate acyltransferase esterifies an acyl-group to the sn-1 position of sn-glycerol 3-phosphate to form 1-acyl-sn-glycerol 3-phosphate (lysophosphatidic acid or LPA). Third, the enzyme 1-acyl-sn-glycerol-3-phosphate acyltransferase converts LPA into phosphatidic acid (PA or 1,2-diacyl-sn-glycerol 3-phosphate) by esterifying an acyl-group to the sn-2 position of the glycerol backbone. PA is then transferred to the inner mitochondrial membrane to continue cardiolipin synthesis. Fourth, magnesium-dependent phosphatidate cytidylyltransferase catalyzes the conversion of PA into CDP-diacylglycerol. Fifth, CDP-diacylglycerol--glycerol-3-phosphate 3-phosphatidyltransferase synthesizes phosphatidylglycerophosphate (PGP). Sixth, phosphatidylglycerophosphatase and protein-tyrosine phosphatase dephosphorylates PGP to form phosphatidylglycerol (PG). Last, cardiolipin synthase catalyzes the synthesis of cardiolipin by transferring a phosphatidyl group from a second CDP-diacylglycerol to PG. It requires a divalent metal cation cofactor.

Reactions among these elements:
1. Dihydroxyacetone phosphate + NADH => Glycerol 3-phosphate + NAD; catalysed by Glycerol-3-phosphate dehydrogenase [NAD(+)], cytoplasmic (GPD1)
2. Linoleoyl-CoA + Glycerol 3-phosphate => Coenzyme A + LysoPA(18:2(9Z,12Z)/0:0); catalysed by Glycerol-3-phosphate acyltransferase (GPAM), glycerol-3-phosphate acyltransferase

Proteins:
Glycerol-3-phosphate dehydrogenase [NAD(+)], cytoplasmic (GPD1, P21695); 1-Acyl-sn-glycerol-3-phosphate acyltransferase epsilon (AGPAT5, Q9NUQ2); Phosphatidate cytidylyltransferase 2 (CDS2, O95674); CDP-diacylglycerol--glycerol-3-phosphate 3-phosphatidyltransferase, mitochondrial (PGS1, Q32NB8); Phosphatidylglycerophosphatase and protein-tyrosine phosphatase 1 (PTPMT1, Q8WUK0); Cardiolipin synthase (CRLS1, Q9UJA2); Glycerol-3-phosphate acyltransferase

Genes in the diagram:
GPAM

Metabolites:
Coenzyme A; Cytidine monophosphate; Cytidine triphosphate; Dihydroxyacetone phosphate; Eicosatrienoyl-CoA; Glycerol 3-phosphate; Hydrogen Ion; Linoleoyl-CoA; LysoPA(18:2(9Z,12Z)/0:0); NAD; NADH; PG(16:0/16:0); Phosphate; Pyrophosphate; Water

References:
PMID 16678169, PMID 21173190, PMID 22409430, PMID 18238778, PMID 16460752, PMID 24549054, PMID 7772607, PMID 14702039, PMID 17974005